Pathway: Nitrogen cycle - Saccharopolyspora erythraea
KEGG pathway sen01310
Organism: Saccharopolyspora erythraea (Prokaryotes > Bacteria > Actinomycetota > Saccharopolyspora)
Projected from a reference pathway through KEGG orthologs, so not all of it need apply to this organism.
Class: Pathway map

This map is essentially the same as map00910 Nitrogen metabolism, but an emphasis here is how chemical compounds are transformed as a biogeochemical cycle and how different microorganisms are involved in specific transformation processes represented by KEGG module M numbers. They include: nitrogen fixation of converting atmospheric nitrogen to ammonia by diazotrophs, such as Rhizobium and Klebsiella, nitrification or oxidation of ammonia to nitrite and nitrate by denitrifying bacteria, such as Nitrosospira, denitrification or reduction of nitrate ultimately to molecular nitrogen by denitrifying bacteria, such as Pseudomonas, dissimilatory nitrate reduction from nitrate to ammonia by many bacteria including Enterobacteria, and annamox or anaerobic ammonium oxidation for conversion of nitrite and ammonium ion directly to molecular nitrogen by certain Planctomycetota. In the nitrogen cycle, eukaryotes are involved only in the energy-consuming assimilatory nitrate reduction. More details of organism groups responsible for each transformation step can be viewed from Taxonomy mapping.

Dissimilatory nitrate reduction, nitrate => ammonia (module M00530, complete in this genome):
1) Nitrate => Nitrite. Nitrite + Acceptor + H2O <=> Nitrate + Reduced acceptor (R00798, EC 1.7.99.-). Catalysed by assimilatory nitrate reductase electron transfer subunit: nirB (SACE_3801), nirB (SACE_4911); nitrate reductase / nitrite oxidoreductase, alpha subunit: narG (SACE_4070); nitrate reductase / nitrite oxidoreductase, beta subunit: narH (SACE_4069); assimilatory nitrate reductase catalytic subunit: SACE_3800; nitrate reductase gamma subunit: narI (SACE_4067). Alternatively: Nitrate + Hydroquinone <=> Nitrite + Quinone + H2O (R09497, EC 1.7.5.1). Catalysed by nitrate reductase / nitrite oxidoreductase, alpha subunit: narG; nitrate reductase / nitrite oxidoreductase, beta subunit: narH; nitrate reductase gamma subunit: narI.
2) Nitrite => Ammonia. Ammonia + 3 NAD+ + 2 H2O <=> Nitrite + 3 NADH + 3 H+ (R00787, EC 1.7.1.15). Catalysed by nitrite reductase (NADH) large subunit: nirB (SACE_3802), nirB (SACE_4910); nitrite reductase (NADH) small subunit: nirD (SACE_3803).

Modules complete in this genome:
  Dissimilatory nitrate reduction, nitrate => ammonia (M00530)
